One subsystem of NT5024 (franciscozorrilla/melanie_screen_GEMs), a genome-scale metabolic model of an organism or community that the file does not name: 11 reactions and 9 genes.
The model file names no subsystems; reactions are grouped by the subsystem or pathway that their identifiers have in BiGG, VMH, KEGG or MetaCyc, so a group may be only a fragment of its pathway.

1. Formate-tetrahydrofolate ligase, EC 6.3.4.3
   ATP + Formate + 5,6,7,8-Tetrahydrofolate → 10-Formyltetrahydrofolate + ADP + Phosphate  (cytosol)
   Genes: NZ_CP089331_1_2600

2. Methenyltetrahydrofolate cyclohydrolase, EC 3.5.4.9
   H2O + 5,10-Methenyltetrahydrofolate ⇌ 10-Formyltetrahydrofolate + H+  (cytosol)
   Genes: NZ_CP089331_1_2597 or NZ_CP089331_1_2598

3. Glycolaldehyde dehydrogenase, EC 1.2.1.21
   Glycolaldehyde + H2O + Nicotinamide adenine dinucleotide → Glycolate + 2 H+ + Nicotinamide adenine dinucleotide - reduced  (cytosol)
   Genes: NZ_CP089331_1_2280

4. Glycine Cleavage System, EC 2.1.2.10
   Glycine + Nicotinamide adenine dinucleotide + 5,6,7,8-Tetrahydrofolate → CO2 + 5,10-Methylenetetrahydrofolate + Nicotinamide adenine dinucleotide - reduced + Ammonium  (cytosol)
   Genes: NZ_CP089331_1_604

5. Methylenetetrahydrofolate dehydrogenase (NADP), EC 1.5.1.5
   5,10-Methylenetetrahydrofolate + Nicotinamide adenine dinucleotide phosphate ⇌ 5,10-Methenyltetrahydrofolate + Nicotinamide adenine dinucleotide phosphate - reduced  (cytosol)
   Genes: NZ_CP089331_1_2597

6. Tetrahydrofolate aminomethyltransferase, EC 2.1.2.10
   H2O + 5,10-Methenyltetrahydrofolate → 5-Formyltetrahydrofolate + H+  (cytosol)
   Genes: NZ_CP089331_1_967

7. Aminomethyltransferase, EC 2.1.2.10
   5-Formyltetrahydrofolate + H+ → H2O + 5,10-Methenyltetrahydrofolate  (cytosol)
   Genes: NZ_CP089331_1_63

8. 5 formethyltetrahydrofolate cyclo ligase, EC 6.3.3.2
   5-Formyltetrahydrofolate + ATP → ADP + 5,10-Methenyltetrahydrofolate + Phosphate  (cytosol)
   Genes: NZ_CP089331_1_63

9. 5 10 methylenetetrahydrofolatereductase  NADPH, EC 1.5.1.20
   2 H+ + 5,10-Methylenetetrahydrofolate + Nicotinamide adenine dinucleotide phosphate - reduced → 5-Methyltetrahydrofolate + Nicotinamide adenine dinucleotide phosphate  (cytosol)
   Genes: NZ_CP089331_1_2381

10. 2-amino-4-hydroxy-6-hydroxymethyldihydropteridine diphosphokinase
   ATP + 2 Amino 4 hydroxy 6 hydroxymethyl 7 8 dihydropteridine → AMP + H+ + 2 Amino 4 hydroxy 6 hydroxymethyl 7 8 dihydropteridine diphosphate C7H8N5O8P2  (cytosol)

11. Dihydropteroate synthase, EC 2.5.1.15
   4-Aminobenzoate + 2 Amino 4 hydroxy 6 hydroxymethyl 7 8 dihydropteridine diphosphate C7H8N5O8P2 → Dihydropteroate + Diphosphate  (cytosol)
   Genes: NZ_CP089331_1_2631

Subsystem: Folate Metabolism